ammonia assimilation cycle III in an organism or community that the file does not name
Subsystem of SGB_006 (petemeng/metagenomics-best-practices), a genome-scale metabolic model of an organism or community that the file does not name. It holds 8 reactions and 8 genes.

1. L-Asparagine amidohydrolase, EC 3.5.1.38, 3.5.1.1
   H2O + L-Asparagine → NH3 + L-Aspartate  (cytosol)
   Genes: SGB_006__k141_49558_1 or SGB_006__k141_4101_6
   KEGG R00485; MetaNetX MNXR96056

2. L-Aspartate ammonia-lyase, EC 4.3.1.1
   L-Aspartate → NH3 + Fumarate  (cytosol)
   Genes: SGB_006__k141_49558_1 or SGB_006__k141_39659_13 or SGB_006__k141_4101_6 or SGB_006__k141_5049_6
   KEGG R00490; MetaNetX MNXR96099

3. D-Glutamine amidohydrolase, EC 3.5.1.38, 3.5.1.1
   H2O + D-Glutamine → NH3 + D-Glutamate  (cytosol)
   Genes: SGB_006__k141_49558_1 or SGB_006__k141_4101_6
   KEGG R01579; MetaNetX MNXR107063

4. glutamine synthetase, putative, EC 6.3.1.2
   ATP + NH3 + Undecaprenyl-diphospho-N-acetylmuramoyl-(N-acetylglucosamine)-L-alanyl-D-glutamyl-L-lysyl-D-alanyl-D-alanine → Phosphate + H+ + ADP + Undecaprenyl-diphospho-N-acetylmuramoyl-(N-acetylglucosamine)-L-alanyl-D-glutaminyl-L-lysyl-D-alanyl-D-alanine  (cytosol)
   Genes: SGB_006__k141_30533_6

5. glutamine synthetase, putative, EC 6.3.1.2
   ATP + NH3 + Undecaprenyl-diphospho-N-acetylmuramoyl--N-acetylglucosamine-L-ala-D-glu-meso-2-6-diaminopimeloyl-D-ala-D-ala → Phosphate + H+ + ADP + Undecaprenyl-diphospho-N-acetylmuramoyl-(N-acetylglucosamine)-L-alanyl-D-glutaminyl-meso-2,6-diaminopimeloyl-D-alanyl-D-alanine  (cytosol)
   Genes: SGB_006__k141_30533_6

6. L-Glutamate:NADP+ oxidoreductase (deaminating), EC 1.4.1.3, 1.4.1.4
   H2O + NADP + L-Glutamate ⇌ H+ + NADPH + NH3 + 2-Oxoglutarate  (cytosol)
   Genes: (SGB_006__k141_10134_5 or SGB_006__k141_44908_5) and SGB_006__k141_42138_3
   KEGG R00248; MetaNetX MNXR100086

7. L-Glutamate:ammonia ligase (ADP-forming), EC 6.3.1.2
   ATP + NH3 + L-Glutamate → Phosphate + H+ + ADP + L-Glutamine  (cytosol)
   Genes: SGB_006__k141_30533_6
   KEGG R00253; MetaNetX MNXR100024

8. L-Glutamine amidohydrolase, EC 3.5.1.38, 3.5.1.1
   H2O + L-Glutamine → NH3 + L-Glutamate  (cytosol)
   Genes: SGB_006__k141_49558_1 or SGB_006__k141_4101_6
   KEGG R00256; MetaNetX MNXR100030